FNEB7-bin-3_model_KBase_model (celawson87/reverseEcology): Amino sugar and nucleotide sugar metabolism
Organism: an organism or community that the file does not name
14 reactions and 15 genes.
The model file names no subsystems; reactions are grouped by the subsystem or pathway that their identifiers have in BiGG, VMH, KEGG or MetaCyc, so a group may be only a fragment of its pathway.

1. CDPglucose 4,6-hydro-lyase (rxn01750_c0), EC 4.2.1.45
   CDP-glucose -> H2O + CDP-4-dehydro-6-deoxy-D-glucose  (cytosol_0)
   Genes: FNEB7-bin-3.genome.CDS.3445

2. CDP-3,6-dideoxy-D-glucose 2-epimerase (rxn02975_c0), EC 5.1.3.10
   CDPparatose <-> CDPtyvelose  (cytosol_0)
   Genes: FNEB7-bin-3.genome.CDS.5367

3. N-Acetyl-D-glucosamine 6-phosphate 2-epimerase (rxn01506_c0), EC 5.1.3.9
   N-Acetyl-D-glucosamine 6-phosphate <-> N-Acetylmannosamine 6-phosphate  (cytosol_0)
   Genes: FNEB7-bin-3.genome.CDS.6046

4. UDP-N-acetylmuramate:NADP+ oxidoreductase (rxn02285_c0), EC 1.1.1.158, 1.3.1.98
   NADP + UDP-MurNAc <-> NADPH + H+ + UDP-N-acetylglucosamine enolpyruvate  (cytosol_0)
   Genes: FNEB7-bin-3.genome.CDS.5296

5. Phosphoenolpyruvate UDP N acetyl D glucosamine 1 carboxyvinyl transferase (rxn00461_c0), EC 2.5.1.7
   UDP-N-acetylglucosamine + Phosphoenolpyruvate <-> Phosphate + UDP-N-acetylglucosamine enolpyruvate  (cytosol_0)
   Genes: FNEB7-bin-3.genome.CDS.6737

6. chitobiose N acetylglucosaminohydrolase (rxn00016_c0), EC 3.2.1.52
   H2O + Chitobiose -> 2 N-Acetyl-D-glucosamine  (cytosol_0)
   Genes: FNEB7-bin-3.genome.CDS.6740

7. Acetyl-CoA:D-glucosamine-1-phosphate N-acetyltransferase (rxn03638_c0), EC 2.3.1.157
   Acetyl-CoA + D-Glucosamine1-phosphate -> CoA + H+ + N-Acetyl-D-glucosamine1-phosphate  (cytosol_0)
   Genes: (FNEB7-bin-3.genome.CDS.5008) and (FNEB7-bin-3.genome.CDS.5008)

8. UTP:N-acetyl-alpha-D-glucosamine-1-phosphate uridylyltransferase (rxn00293_c0), EC 2.7.7.23
   UTP + N-Acetyl-D-glucosamine1-phosphate <-> PPi + UDP-N-acetylglucosamine  (cytosol_0)
   Genes: ((FNEB7-bin-3.genome.CDS.5008) and (FNEB7-bin-3.genome.CDS.5008)) or ((FNEB7-bin-3.genome.CDS.7092))

9. UDP-N-acetyl-D-glucosamine 2-epimerase (rxn00292_c0), EC 3.2.1.183, 5.1.3.14
   H2O + UDP-N-acetylglucosamine -> UDP + N-Acetyl-D-mannosamine  (cytosol_0)
   Genes: FNEB7-bin-3.genome.CDS.5367

10. phosphoenolpyruvate N acetyl D mannosamine C 1 carboxyvinyltransferase phosphate hydrolysing 2 carboxy 2 oxoethyl forming (rxn01316_c0), EC 2.5.1.56, 4.1.3.19
   H2O + Phosphoenolpyruvate + N-Acetyl-D-mannosamine -> Phosphate + Neu5Ac  (cytosol_0)
   Genes: FNEB7-bin-3.genome.CDS.4791 or FNEB7-bin-3.genome.CDS.5874

11. CTP N acetylneuraminate cytidylyltransferase (rxn00827_c0), EC 2.7.7.43
   CTP + Neu5Ac -> PPi + H+ + CMP-N-acetylneuraminate  (cytosol_0)
   Genes: FNEB7-bin-3.genome.CDS.929

12. UDP-N-acetyl-D-glucosamine 4-epimerase (rxn00295_c0), EC 5.1.3.2, 5.1.3.7
   UDP-N-acetylglucosamine <-> UDP-N-acetyl-D-galactosamine  (cytosol_0)
   Genes: FNEB7-bin-3.genome.CDS.6014 or FNEB7-bin-3.genome.CDS.6578 or FNEB7-bin-3.genome.CDS.4393

13. UDP-N-acetyl-D-glucosamine 2-epimerase (rxn00297_c0), EC 5.1.3.14
   UDP-N-acetylglucosamine <-> UDP-N-acetyl-D-mannosamine  (cytosol_0)
   Genes: FNEB7-bin-3.genome.CDS.5367

14. D-Glucosamine 1-phosphate 1,6-phosphomutase (rxn01485_c0), EC 5.4.2.10
   D-Glucosamine1-phosphate <-> D-Glucosamine phosphate  (cytosol_0)
   Genes: FNEB7-bin-3.genome.CDS.5935

Genes: FNEB7-bin-3.genome.CDS.3445, FNEB7-bin-3.genome.CDS.929, FNEB7-bin-3.genome.CDS.5367, FNEB7-bin-3.genome.CDS.6014, FNEB7-bin-3.genome.CDS.6578, FNEB7-bin-3.genome.CDS.4393, FNEB7-bin-3.genome.CDS.4791, FNEB7-bin-3.genome.CDS.5874, FNEB7-bin-3.genome.CDS.6046, FNEB7-bin-3.genome.CDS.5296, FNEB7-bin-3.genome.CDS.6737, FNEB7-bin-3.genome.CDS.6740, FNEB7-bin-3.genome.CDS.5008, FNEB7-bin-3.genome.CDS.5935, FNEB7-bin-3.genome.CDS.7092